One subsystem of Path2Models BMID000000141571, a genome-scale metabolic model of Corynebacterium diphtheriae (strain HC02): 23 reactions and 29 genes.
The model assigns no subsystems; reactions are grouped by the KEGG pathway of their KEGG reaction, so a group may be only a fragment of its pathway. Arrows are two-way because the pipeline did not curate directions.

- H(+) + oxalatosuccinate(3-) <-> CO(2) + 2-oxoglutarate in the intracellular. oxalosuccinate carboxy-lyase (2-oxoglutarate-forming) (EC 1.1.1.41, 1.1.1.42, 4.1.1.-), encoded by CDHC02_0577 or MetaCyc_GI5N_593_MONOMER.
- NAD(+) + isocitrate(3-) <-> NADH(2-) + CO(2) + 2-oxoglutarate in the intracellular. Isocitrate:NAD+ oxidoreductase (decarboxylating) (EC 1.1.1.286, 1.1.1.41), encoded by CDHC02_0577.
- 2 H(+) + CO(2) + 2 reduced ferredoxin + succinyl-CoA(5-) <-> CoA + 2 oxidized ferredoxin + 2-oxoglutarate in the intracellular. 2-oxoglutarate:ferredoxin oxidoreductase (decarboxylating) (EC 1.2.7.3), encoded by CDHC02_0319 or CDHC02_0591 or CDHC02_1523.
- 2 H(+) + 2-oxoglutarate + Thiamine diphosphate <-> CO(2) + 3-Carboxy-1-hydroxypropyl-ThPP in the intracellular. R00621 (EC 1.2.4.2), encoded by CDHC02_0319 or CDHC02_0591 or CDHC02_1523.
- [Dihydrolipoyllysine-residue succinyltransferase] S-succinyldihydrolipoyllysine + Thiamine diphosphate <-> 3-Carboxy-1-hydroxypropyl-ThPP + Enzyme N6-(lipoyl)lysine in the intracellular. R03316 (EC 1.2.4.2), encoded by CDHC02_0319 or CDHC02_0591 or CDHC02_1523.
- H(+) + [Dihydrolipoyllysine-residue acetyltransferase] S-acetyldihydrolipoyllysine + Thiamine diphosphate <-> 2-Hydroxyethyl-ThPP + Enzyme N6-(lipoyl)lysine in the intracellular. R03270 (EC 1.2.4.1), encoded by CDHC02_1557 or CDHC02_0319 or CDHC02_0591.
- H(+) + H(+) + pyruvate + Thiamine diphosphate <-> CO(2) + 2-Hydroxyethyl-ThPP in the intracellular. pyruvate:thiamin diphosphate acetaldehydetransferase (decarboxylating) (EC 1.2.4.1, 2.2.1.6, 4.1.1.1), encoded by CDHC02_1557 or CDHC02_1007 or CDHC02_1008 or CDHC02_0319 or CDHC02_0591 or MetaCyc_GI5N_1595_MONOMER or MetaCyc_GI5N_1899_MONOMER.
- H(+) + oxaloacetate + GTP <-> CO(2) + GDP(2-) + phosphoenolpyruvate in the intracellular. GTP:oxaloacetate carboxy-lyase (adding GTP;phosphoenolpyruvate-forming) (EC 4.1.1.32), encoded by CDHC02_2064 or CDHC02_1032 or MetaCyc_GI5N_1058_MONOMER or MetaCyc_GI5N_2123_MONOMER.
- H(+) + CO(2) + phosphoenolpyruvate + IDP <-> ITP(3-) + oxaloacetate in the intracellular. ITP:oxaloacetate carboxy-lyase (adding ITP; phosphoenolpyruvate-forming) (EC 4.1.1.32, 4.1.1.49), encoded by CDHC02_2064 or CDHC02_1032.
- H2O + acetyl-CoA(4-) + oxaloacetate <-> H(+) + CoA + citrate in the intracellular. acetyl-CoA:oxaloacetate C-acetyltransferase (thioester-hydrolysing) (EC 2.3.3.1, 2.3.3.3, 4.1.3.7), encoded by CDHC02_0723 or CDHC02_0758 or MetaCyc_GI5N_743_MONOMER.
- H2O + cis-aconitate(3-) <-> citrate in the intracellular. citrate hydro-lyase (cis-aconitate-forming) (EC 4.2.1.3, 4.2.1.4), encoded by CDHC02_1190 or MetaCyc_GI5N_1222_MONOMER.
- CoA + citrate + ATP <-> acetyl-CoA(4-) + oxaloacetate + ADP + phosphate in the intracellular. acetyl-CoA:oxaloacetate C-acetyltransferase [(pro-S)-carboxymethyl-forming, ADP-phosphorylating] (EC 2.3.3.8, 4.1.3.6), encoded by CDHC02_0723 or CDHC02_0758.
- H(+) + CO(2) + reduced ferredoxin + acetyl-CoA(4-) <-> CoA + oxidized ferredoxin + pyruvate in the intracellular. pyruvate:ferredoxin 2-oxidoreductase (CoA-acetylating) (EC 1.2.7.-, 1.2.7.1), encoded by CDHC02_0319 or CDHC02_0332 or CDHC02_0591 or CDHC02_1557.
- pyruvate + ATP + bicarbonate <-> H(+) + oxaloacetate + ADP + phosphate in the intracellular. Pyruvate:carbon-dioxide ligase (ADP-forming) (EC 6.4.1.1), encoded by CDHC02_0592 or CDHC02_0677 or MetaCyc_GI5N_608_MONOMER.
- H(+) + NADH(2-) + oxaloacetate <-> NAD(+) + (S)-malate in the intracellular. (S)-malate:NAD+ oxidoreductase (EC 1.1.1.299, 1.1.1.37, 1.1.1.38), encoded by CDHC02_1715.
- H2O + fumarate(2-) <-> (S)-malate in the intracellular. (S)-malate hydro-lyase (fumarate-forming) (EC 4.2.1.2), encoded by CDHC02_0843 or MetaCyc_GI5N_866_MONOMER.
- H(+) + NADH(2-) + Enzyme N6-(lipoyl)lysine <-> dihydrolipoylprotein + NAD(+) in the intracellular. enzyme N6-(dihydrolipoyl)lysine:NAD+ oxidoreductase (EC 1.8.1.4), encoded by CDHC02_0319 or CDHC02_0591 or CDHC02_1523 or CDHC02_1557.
- dihydrolipoylprotein + succinyl-CoA(5-) <-> CoA + [Dihydrolipoyllysine-residue succinyltransferase] S-succinyldihydrolipoyllysine in the intracellular. succinyl-CoA:enzyme N6-(dihydrolipoyl)lysine S-succinyltransferase (EC 2.3.1.61), encoded by CDHC02_1523 or CDHC02_0319 or CDHC02_0591.
- dihydrolipoylprotein + acetyl-CoA(4-) <-> CoA + [Dihydrolipoyllysine-residue acetyltransferase] S-acetyldihydrolipoyllysine in the intracellular. acetyl-CoA:enzyme N6-(dihydrolipoyl)lysine S-acetyltransferase (EC 2.3.1.12), encoded by CDHC02_0319 or CDHC02_0591 or CDHC02_1557.
- CO(2) + ADP + phosphoenolpyruvate <-> ATP + oxaloacetate in the intracellular. ATP:oxaloacetate carboxy-lyase (transphosphorylating;phosphoenolpyruvate-forming) (EC 4.1.1.49), encoded by CDHC02_1032 or CDHC02_2064 or MetaCyc_GI5N_1058_MONOMER or MetaCyc_GI5N_2123_MONOMER.
- H(+) + oxalatosuccinate(3-) + NADPH <-> NADP(+) + isocitrate(3-) in the intracellular. Isocitrate:NADP+ oxidoreductase (EC 1.1.1.42), encoded by CDHC02_0577.
- H2O + cis-aconitate(3-) <-> isocitrate(3-) in the intracellular. isocitrate hydro-lyase (cis-aconitate-forming) (EC 4.2.1.3), encoded by CDHC02_1190.
- succinate(2-) + Ubiquinone <-> Ubiquinol + fumarate(2-) in the intracellular. Succinate:ubiquinone oxidoreductase (EC 1.3.5.1), encoded by CDHC02_0321 or CDHC02_0322 or CDHC02_0323.

Genes: CDHC02_1557, CDHC02_1007, CDHC02_1008, CDHC02_0319, CDHC02_0591, MetaCyc_GI5N_1595_MONOMER, MetaCyc_GI5N_1899_MONOMER, CDHC02_1523, CDHC02_2064, CDHC02_1032, MetaCyc_GI5N_1058_MONOMER, MetaCyc_GI5N_2123_MONOMER, CDHC02_0577, MetaCyc_GI5N_593_MONOMER, CDHC02_0843, MetaCyc_GI5N_866_MONOMER, CDHC02_1190, MetaCyc_GI5N_1222_MONOMER, CDHC02_0723, CDHC02_0758, MetaCyc_GI5N_743_MONOMER, CDHC02_1715, CDHC02_0592, CDHC02_0677, MetaCyc_GI5N_608_MONOMER, CDHC02_0332, CDHC02_0321, CDHC02_0322, CDHC02_0323

Subsystem: Citrate cycle (TCA cycle)